One subsystem of 109328.8 (emmamglass/ProbioticsAndWomensHealth), a genome-scale metabolic model of Leptotrichia trevisanii: 5 reactions and 10 genes.
The model file names no subsystems; reactions are grouped by the subsystem or pathway that their identifiers have in BiGG, VMH, KEGG or MetaCyc, so a group may be only a fragment of its pathway.
Identifiers like lte:JMUB4039_0990 are KEGG genes, often of other species, which seem to stand in for this genome's matching genes.

1. ATP:carbamate phosphotransferase, EC 2.7.2.2
   Carbamate + ATP <-> ADP + Carbamoylphosphate  (cytosol)
   Genes: lte:JMUB4039_0990 or lte:JMUB4039_0989 or dth:DICTH_1672

2. reduced ferredoxin:dinitrogen oxidoreductase (ATP-hydrolysing), EC 1.18.6.1
   N2 + 16 H2O + 16 ATP + 8 Reducedferredoxin <-> H2 + 16 ADP + 16 Phosphate + 2 NH3 + 6 H+ + 8 Oxidizedferredoxin  (cytosol)
   Genes: csq:CSCA_0243 or fva:FV113G1_32030

3. ethylnitronate:oxygen 2-oxidoreductase (nitrite-forming), EC 1.13.12.16
   Ethylnitronate + O2 + H+ + FMNH2 <-> H2O + FMN + Acetaldehyde + Nitrite  (cytosol)
   Genes: amij:EQM06_11510 or lte:JMUB4039_2133

4. ammonium-hydroxide:NADP+ oxidoreductase, EC 1.7.1.4
   Nitrite + 3 NADH + 4 H+ -> NH4OH + H2O + 3 NAD  (cytosol)
   Genes: cbb:CLD_3224 or pprf:DPRO_0387

5. Hydroxylamine Reductase (Nadh), EC 1.7.1.10, 1.7.99.1
   Hydroxylamine + NADH + 2 H+ -> H2O + NAD + NH3  (cytosol)
   Genes: bpro:PMF13cell1_00517

Genes: lte:JMUB4039_0990, lte:JMUB4039_0989, dth:DICTH_1672, csq:CSCA_0243, fva:FV113G1_32030, cbb:CLD_3224, pprf:DPRO_0387, amij:EQM06_11510, lte:JMUB4039_2133, bpro:PMF13cell1_00517

Subsystem: Nitrogen metabolism